Cholesterol metabolism in Salmonella enterica subsp enterica serovar Typhimurium str STm8
Subsystem of AGORA2 Salmonella enterica subsp enterica serovar Typhimurium str STm8, a genome-scale metabolic model of Salmonella enterica subsp enterica serovar Typhimurium str STm8, version 2.01. It holds 5 reactions and 6 genes.

1. Dimethylallyltranstransferase, EC 2.5.1.1
   Dimethylallyl diphosphate + Isopentenyl diphosphate → Geranyl diphosphate + Diphosphate  (cytosol)
   Genes: unknown gene and (WP_000348074.1 or B576_RS47230) and unknown gene and (WP_001047354.1 or B576_RS49185)

2. Geranyltranstransferase, EC 2.5.1.10
   Geranyl diphosphate + Isopentenyl diphosphate → Farnesyl diphosphate + Diphosphate  (cytosol)
   Genes: ((B576_RS47230 or WP_000348074.1) and unknown genes and (B576_RS49185 or WP_001047354.1)) or (WP_000348074.1 or B576_RS47230)

3. Farnesyltranstransferase, EC 2.5.1.29
   Farnesyl diphosphate + Isopentenyl diphosphate → 2-trans,6-trans,10-trans-geranylgeranyl diphosphate(3-) + Diphosphate  (cytosol)
   Genes: WP_001047354.1 or B576_RS49185

4. Farnesyltranstransferase (Trans, Trans, Cis-Geranylgeranyl Diphosphate-Generating), EC 2.5.1.-
   Farnesyl diphosphate + Isopentenyl diphosphate → Diphosphate + trans,trans,cis-Geranylgeranyl diphosphate  (cytosol)
   Genes: B576_RS33875

5. Squalene epoxidase (nad[c])
   H+ + NADH + O2 + squalene → (S)-2,3-epoxysqualene + H2O + NAD+  (cytosol)
   Genes: WP_000007301.1